One subsystem of Skeletal Muscle ['T1(81446)'] (ACabbia/tissueModels-distance), a genome-scale metabolic model of an organism or community that the file does not name: 5 reactions and 7 genes.
The model file names no subsystems; reactions are grouped by the subsystem or pathway that their identifiers have in BiGG, VMH, KEGG or MetaCyc, so a group may be only a fragment of its pathway.

reaction | equation | compartment | EC | gene rule | PMID
adenosine kinase, mitochondrial | adenosine + ATP(4-) -> ADP(3-) + AMP(2-) + proton | mitochondrion | 2.7.1.20, 2.7.1.74 | - | -
adenylate kinase, mitochondrial | AMP(2-) + ATP(4-) <-> 2 ADP(3-) | mitochondrion | 2.7.4.3 | HGNC:362 or HGNC:363 | -
deoxyadenosine kinase | ATP(4-) + 2'-deoxyadenosine -> ADP(3-) + dAMP(2-) + proton | cytoplasm | 2.7.1.145, 2.7.1.74, 2.7.1.76 | - | -
nucleoside-diphosphate kinase (ATP:IDP) | ATP(4-) + IDP(3-) <-> ADP(3-) + ITP(3-) | cytoplasm | 2.7.4.6 | HGNC:20461 or HGNC:20567 or (HGNC:7849 and HGNC:7850) or HGNC:7851 | -
nucleoside-diphosphate kinase (ATP:dUDP), nuclear | ATP(4-) + dUDP(3-) <-> ADP(3-) + dUTP | nucleus | 2.7.4.6 | HGNC:7849 and HGNC:7850 | -

Genes: HGNC:362, HGNC:363, HGNC:7849, HGNC:7850, HGNC:20461, HGNC:20567, HGNC:7851

Subsystem: Purine metabolism